One subsystem of AGORA2 Acinetobacter pittii CIP 70 29, a genome-scale metabolic model of Acinetobacter pittii CIP 70 29, version 2.01: 171 reactions and 114 genes.

1. Demand for ATP, Cytosolic
   ATP + H2O => ADP + H+ + phosphate  (cytosol)

2. DNA replication
   => DNA replication  (cytosol)
   Genes: F928_RS17800 and unknown gene and (F928_RS11365 or WP_005075267.1) and (F928_RS21395 or F928_RS14335 or F928_RS15655 or F928_RS17680) and (WP_002118662.1 or F928_RS06050) and F928_RS11180 and F928_RS11170 and F928_RS20000 and F928_RS11235 and F928_RS20800 and F928_RS18165 and unknown gene and (F928_RS04265 or WP_002115497.1) and unknown gene and F928_RS11240 and F928_RS19235 and F928_RS04250 and (F928_RS18510 or F928_RS08655) and F928_RS04255 and unknown gene and F928_RS13820 and F928_RS19635 and unknown gene

3. Protein biosynthesis
   => Protein biosynthesis  (cytosol)
   Genes: (F928_RS21075 or F928_RS10140) and F928_RS04315 and F928_RS16645 and F928_RS16630 and F928_RS16930 and F928_RS11490 and F928_RS04245 and F928_RS12175 and F928_RS05390 and unknown gene and F928_RS21705 and F928_RS16690 and F928_RS16730 and F928_RS16925 and F928_RS07995 and F928_RS10400 and F928_RS16670 and F928_RS16685 and F928_RS19225 and F928_RS16675 and F928_RS20410 and F928_RS16655 and F928_RS05455 and F928_RS16725 and F928_RS11485 and F928_RS18810 and F928_RS05615 and F928_RS17150 and F928_RS15605 and F928_RS07665 and F928_RS16680 and F928_RS05470 and (F928_RS19895 or F928_RS06850) and F928_RS11260 and F928_RS16610 and F928_RS13625 and F928_RS18825 and F928_RS07240 and unknown gene and F928_RS10395 and F928_RS05165 and F928_RS08005 and F928_RS19585 and F928_RS16735 and F928_RS18805 and F928_RS16625 and F928_RS20415 and F928_RS16700 and F928_RS05450 and F928_RS16745 and F928_RS04560 and F928_RS16660 and (WP_002119247.1 or F928_RS18660) and F928_RS16710 and F928_RS16695 and F928_RS19590 and F928_RS16665 and F928_RS05170 and F928_RS17370 and F928_RS16720 and F928_RS11075 and F928_RS18770 and F928_RS20040 and F928_RS18850 and F928_RS16715 and F928_RS16705 and F928_RS16050 and F928_RS18830 and F928_RS16620 and F928_RS20420 and F928_RS16650 and F928_RS19315 and F928_RS05175 and F928_RS16635 and F928_RS08000 and F928_RS17135 and F928_RS16740

4. RNA transcription
   => RNA transcription  (cytosol)
   Genes: F928_RS20160 and unknown genes and F928_RS20405 and F928_RS07160 and unknown gene and (WP_005063921.1 or F928_RS04240) and F928_RS17140 and F928_RS06395 and unknown gene and (F928_RS05540 or WP_002116414.1) and F928_RS16615 and F928_RS20400

Boundary reactions, cytosol, leaves the system: 4-Hydroxy-benzyl alcohol; 5-deoxyribose; 5-Methylthio-D-ribose; S-Adenosyl-4-methylthio-2-oxobutanoate; Sodium; Biotin; 5-Deoxyadenosine; KDO(2)-lipid IV(A) with laurate; [ThiS protein].

Boundary reactions, extracellular space, both ways: 2-Hydroxyphenylacetate; 4-Aminobutanoate; (4-hydroxyphenyl)acetaldehyde; 7-Aminoclonazepam; chenodeoxycholate; Malonate; L-cysteate(1-); Acetate; Acetoacetate; Acetaldehyde; N-acetyl-D-glucosamine; Adenine; Adenosylcobalamin; 2-Oxoglutarate; D-alanine; L-alanine; L-alanyl-L-aspartate; L-alanyl-L-glutamine; L-alanyl-L-glutamate; L-alanylglycine; L-alanyl-L-histidine; L-alanyl-L-leucine; L-alanyl-L-threonine; Allantoin; 7-Amino Nitrozepam; L-arabinose; Arbutin; L-arginine; L-aspartate; (R)-3-hydroxybutyrate; N(alpha)-Benzyloxycarbonyl-L-leucine; Butyrate; butanesulfonate; calcium(2+); Cob(I)alamin; Cob(II)alamin; Cadmium; L-cysteinylglycine; Chloramphenicol; Choline; Cholate; Citrate; Chloride; Carbon dioxide; Co2+; cytosine; Cu2+; Cyanate; Clonazepam; deoxycholic acid; glycochenodeoxycholate; Ethanolamine; ethanesulfonate; Ethanol; Fe2+; Fe3+; Ferrichrome; D-Fructose; Fumarate; D-Galactarate; D-Galactonate; galactitol; D-Glucosamine; glycocholate; D-glucose; D-glucarate(2-); L-glutamate; Glycine; Glycyl-L-asparagine; Glycyl-L-aspartate; glycine betaine; Gly-Cys; Glycyl-L-glutamine; Glycyl-L-glutamate; Glycylleucine; Glycyl-L-methionine; Glycylphenylalanine; Glycylproline; Glycyl-L-tyrosine; proton; Water; Hexadecanoate (n-C16:0); hexanesulfonate; Hg2+; L-histidine; Hypoxanthine; L-isoleucine; Isethionic acid; potassium; D-lactate; L-lactate; L-leucine; L-lysine; L-malate; Maltose; D-Mannose; methanol; D-Methionine; L-methionine; L-methionyl-L-alanine; L-methionine-R-sulfoxide; L-Methionine Sulfoxide; magnesium; Mn2+; D-Mannitol; 3-(n-Morpholino)Propanesulfonic Acid; Menaquinone 8; methanesulfonate; Sodium; Nicotinate; Nitrosochloramphenicol; Ammonium; NMN; Nitrite; Nitrate; Nitrazepam, Benzalin, Neozepam; O2; octadecanoate (n-C18:0); Ornithine; oxalate(2-); phenylacetate; Lead; L-phenylalanine; Protoheme; keto-phenylpyruvate; hydrogenphosphate; Pimelate; (R)-Pantothenate; Diphosphate; L-proline; Putrescine; Salicin; D-glucitol; D-serine; L-serine; sulfate; Spermidine; Succinate; Sucrose; sulfoacetate; Taurine; taurocholate; taurochenodeoxycholate; Taurodeoxycholic acid; Thiamin; Toluene; Trehalose; L-tryptophan; thiosulfate(2-); tetradecanoate (n-C14:0).

Boundary reactions, extracellular space, both ways: L-tyrosine; uracil; L-valine; Xanthine; Zinc.

Boundary reactions, cytosol, both ways: Produced biomass; Sulfur; Thiocarboxy-[ThiS protein].

Genes: F928_RS17800, F928_RS11365, WP_005075267.1, F928_RS21395, F928_RS14335, F928_RS15655, F928_RS17680, WP_002118662.1, F928_RS06050, F928_RS11180, F928_RS11170, F928_RS20000, F928_RS11235, F928_RS20800, F928_RS18165, F928_RS04265, WP_002115497.1, F928_RS11240, F928_RS19235, F928_RS04250, F928_RS18510, F928_RS08655, F928_RS04255, F928_RS13820, F928_RS19635, F928_RS21075, F928_RS10140, F928_RS04315, F928_RS16645, F928_RS16630, F928_RS16930, F928_RS11490, F928_RS04245, F928_RS12175, F928_RS05390, F928_RS21705, F928_RS16690, F928_RS16730, F928_RS16925, F928_RS07995, F928_RS10400, F928_RS16670, F928_RS16685, F928_RS19225, F928_RS16675, F928_RS20410, F928_RS16655, F928_RS05455, F928_RS16725, F928_RS11485, F928_RS18810, F928_RS05615, F928_RS17150, F928_RS15605, F928_RS07665, F928_RS16680, F928_RS05470, F928_RS19895, F928_RS06850, F928_RS11260, F928_RS16610, F928_RS13625, F928_RS18825, F928_RS07240, F928_RS10395, F928_RS05165, F928_RS08005, F928_RS19585, F928_RS16735, F928_RS18805, F928_RS16625, F928_RS20415, F928_RS16700, F928_RS05450, F928_RS16745, F928_RS04560, F928_RS16660, WP_002119247.1, F928_RS18660, F928_RS16710, F928_RS16695, F928_RS19590, F928_RS16665, F928_RS05170, F928_RS17370, F928_RS16720, F928_RS11075, F928_RS18770, F928_RS20040, F928_RS18850, F928_RS16715, F928_RS16705, F928_RS16050, F928_RS18830, F928_RS16620, F928_RS20420, F928_RS16650, F928_RS19315, F928_RS05175, F928_RS16635, F928_RS08000, F928_RS17135, F928_RS16740, F928_RS20160, F928_RS20405, F928_RS07160, WP_005063921.1, F928_RS04240, F928_RS17140, F928_RS06395, F928_RS05540, WP_002116414.1, F928_RS16615, F928_RS20400

Subsystem: Exchange/demand reaction